A KEGG organism pathway
Organism: Mannheimia haemolytica D153 (Prokaryotes > Bacteria > other Gammaproteobacteria > Mannheimia)
Genes are placed on KEGG's reference pathway by orthology. The organism may not use every step.

Reaction sequence 1
Step 1: UDP => dUDP. dUDP + Thioredoxin disulfide + H2O <=> Thioredoxin + UDP (R02018, EC 1.17.4.1). Catalysed by ribonucleoside-diphosphate reductase alpha chain: F382_10455, F382_01530; ribonucleoside-diphosphate reductase beta chain: F382_01525, F382_10460.
Step 2: dUDP <=> dUTP. ATP + dUDP <=> ADP + dUTP (R02331, EC 2.7.4.6). Catalysed by nucleoside-diphosphate kinase: ndk (F382_11990).
Step 3: dUTP => dUMP. dUTP + H2O <=> dUMP + Diphosphate (R02100, EC 3.6.1.23). Catalysed by dUTP diphosphatase: F382_09500.
Step 4: dUMP => dTMP. dUMP + 5,10-Methylenetetrahydrofolate <=> Dihydrofolate + dTMP (R02101, EC 2.1.1.45). Catalysed by thymidylate synthase: F382_05630.
Step 5: dTMP => dTDP. ATP + dTMP <=> ADP + dTDP (R02094, EC 2.7.4.9). Catalysed by dTMP kinase: F382_06535.
Step 6: dTDP <=> dTTP. ATP + dTDP <=> ADP + dTTP (R02093, EC 2.7.4.6). Catalysed by nucleoside-diphosphate kinase: ndk.

Reaction sequence 2
Step 1: UMP <=> UDP. ATP + UMP <=> ADP + UDP (R00158, EC 2.7.4.22). Catalysed by uridylate kinase: F382_02695.
Step 2: UDP <=> UTP. ATP + UDP <=> ADP + UTP (R00156, EC 2.7.4.6). Catalysed by nucleoside-diphosphate kinase: ndk.
Step 3: UTP => CTP. ATP + UTP + Ammonia <=> ADP + Orthophosphate + CTP (R00571, EC 6.3.4.2). Catalysed by CTP synthase: pyrG (F382_05255). Alternatively: ATP + UTP + L-Glutamine + H2O <=> ADP + Orthophosphate + CTP + L-Glutamate (R00573, EC 6.3.4.2). Catalysed by CTP synthase: pyrG.
Step 4: CTP <=> CDP. ATP + CDP <=> ADP + CTP (R00570, EC 2.7.4.6). Catalysed by nucleoside-diphosphate kinase: ndk.

Reaction sequence 3
Step 1: ADP => dADP. dADP + Thioredoxin disulfide + H2O <=> Thioredoxin + ADP (R02017, EC 1.17.4.1). Catalysed by ribonucleoside-diphosphate reductase alpha chain: F382_10455, F382_01530; ribonucleoside-diphosphate reductase beta chain: F382_01525, F382_10460.
Step 2: dADP => dATP. ATP + dADP <=> ADP + dATP (R01137, EC 2.7.4.6). Catalysed by nucleoside-diphosphate kinase: ndk.
Step 3: New starting compound: GDP => dGDP. dGDP + Thioredoxin disulfide + H2O <=> GDP + Thioredoxin (R02019, EC 1.17.4.1). Catalysed by ribonucleoside-diphosphate reductase alpha chain: F382_10455, F382_01530; ribonucleoside-diphosphate reductase beta chain: F382_01525, F382_10460.
Step 4: dGDP => dGTP. ATP + dGDP <=> ADP + dGTP (R01857, EC 2.7.4.6). Catalysed by nucleoside-diphosphate kinase: ndk.
Step 5: New starting compound: CDP => dCDP. dCDP + Thioredoxin disulfide + H2O <=> Thioredoxin + CDP (R02024, EC 1.17.4.1). Catalysed by ribonucleoside-diphosphate reductase alpha chain: F382_10455, F382_01530; ribonucleoside-diphosphate reductase beta chain: F382_01525, F382_10460.
Step 6: dCDP <=> dCTP. ATP + dCDP <=> ADP + dCTP (R02326, EC 2.7.4.6). Catalysed by nucleoside-diphosphate kinase: ndk.
Step 7: New starting compound: UDP => dUDP. Reaction R02018 (F382_10455, F382_01530, F382_01525, F382_10460), as in step 1 of reaction sequence 1.
Step 8: dUDP <=> dUTP. Reaction R02331 (ndk), as in step 2 of reaction sequence 1.

Reaction sequence 4 (genes listed for only part of it)
Step 1: L-Glutamine => Carbamoyl phosphate. 2 ATP + L-Glutamine + HCO3- + H2O <=> 2 ADP + Orthophosphate + L-Glutamate + Carbamoyl phosphate (R00575, EC 6.3.5.5). Catalysed by carbamoyl-phosphate synthase large subunit: carB (F382_07935); carbamoyl-phosphate synthase small subunit: F382_07930.
Step 2: Carbamoyl phosphate => N-Carbamoyl-L-aspartate. Reaction R01397. No gene is listed for this step.
Step 3: N-Carbamoyl-L-aspartate <=> (S)-Dihydroorotate. Reaction R01993. No gene is listed for this step.
Step 4: (S)-Dihydroorotate <=> Orotate. (S)-Dihydroorotate + Fumarate <=> Orotate + Succinate (R01867, EC 1.3.98.1). Catalysed by dihydroorotate dehydrogenase (fumarate): F382_11785. Alternatively: (S)-Dihydroorotate + Quinone <=> Orotate + Hydroquinone (R01868, EC 1.3.5.2). Catalysed by dihydroorotate dehydrogenase: F382_00165.
Step 5: Orotate + 5-Phospho-alpha-D-ribose 1-diphosphate <=> Orotidine 5'-phosphate. Orotidine 5'-phosphate + Diphosphate <=> Orotate + 5-Phospho-alpha-D-ribose 1-diphosphate (R01870, EC 2.4.2.10). Catalysed by orotate phosphoribosyltransferase: pyrE (F382_12060).
Step 6: Orotidine 5'-phosphate => UMP. Orotidine 5'-phosphate <=> UMP + CO2 (R00965, EC 4.1.1.23). Catalysed by orotidine-5'-phosphate decarboxylase: F382_01745.

Further reactions
3-Oxopropanoate => 3-Hydroxypropanoate. 3-Hydroxypropanoate + NADP+ <=> 3-Oxopropanoate + NADPH + H+ (R09289, EC 1.1.1.-). Catalysed by 3-hydroxy acid dehydrogenase / malonic semialdehyde reductase: F382_02500.
Uracil => UMP. UMP + Diphosphate <=> Uracil + 5-Phospho-alpha-D-ribose 1-diphosphate (R00966, EC 2.4.2.9). Catalysed by uracil phosphoribosyltransferase: upp (F382_12305); pyrimidine operon attenuation protein / uracil phosphoribosyltransferase: F382_12320.
UMP => Uridine. UMP + H2O <=> Uridine + Orthophosphate (R00963, EC 3.1.3.5, 3.1.3.-). Catalysed by 5'/3'-nucleotidase: F382_06035; pyrimidine 5'-nucleotidase: F382_05275; 5'-nucleotidase / UDP-sugar diphosphatase: ushA (F382_01610).
Uridine => UMP. ATP + Uridine <=> ADP + UMP (R00964, EC 2.7.1.48). Catalysed by uridine kinase: F382_13295.
UMP => Uracil. UMP + H2O <=> Uracil + D-Ribose 5-phosphate (R12955, EC 3.2.2.10). Catalysed by pyrimidine/purine-5'-nucleotide nucleosidase: F382_11590.
Uridine => UMP. UTP + Uridine <=> UDP + UMP (R00967). Catalysed by uridine kinase: F382_13295.
Uridine => UMP. GTP + Uridine <=> GDP + UMP (R00968, EC 2.7.1.48). Catalysed by uridine kinase: F382_13295.
Uridine => UMP. ITP + Uridine <=> IDP + UMP (R00970). Catalysed by uridine kinase: F382_13295.
Uridine <=> Uracil. Uridine + Orthophosphate <=> Uracil + alpha-D-Ribose 1-phosphate (R01876, EC 2.4.2.3). Catalysed by uridine phosphorylase: F382_08185.
Uridine => UMP. dGTP + Uridine <=> dGDP + UMP (R01880). Catalysed by uridine kinase: F382_13295.
Uridine => UMP. dTTP + Uridine <=> dTDP + UMP (R02097). Catalysed by uridine kinase: F382_13295.
Uridine => UMP. dCTP + Uridine <=> dCDP + UMP (R02327). Catalysed by uridine kinase: F382_13295.
Uridine => UMP. dUTP + Uridine <=> dUDP + UMP (R02332). Catalysed by uridine kinase: F382_13295.
dUMP => dUDP. ATP + dUMP <=> ADP + dUDP (R02098, EC 2.7.4.9). Catalysed by dTMP kinase: F382_06535.
dUMP => Deoxyuridine. dUMP + H2O <=> Deoxyuridine + Orthophosphate (R02102, EC 3.1.3.5, 3.1.3.-). Catalysed by 5'/3'-nucleotidase: F382_06035; pyrimidine 5'-nucleotidase: F382_05275; 5'-nucleotidase / UDP-sugar diphosphatase: ushA.
Deoxyuridine => dUMP. ATP + Deoxyuridine <=> ADP + dUMP (R02099, EC 2.7.1.21). Catalysed by thymidine kinase: F382_01235.
Deoxyuridine <=> Uracil. Deoxyuridine + Orthophosphate <=> Uracil + 2-Deoxy-D-ribose 1-phosphate (R02484, EC 2.4.2.3). Catalysed by uridine phosphorylase: F382_08185.
dTMP => Thymidine. dTMP + H2O <=> Thymidine + Orthophosphate (R01569, EC 3.1.3.5, 3.1.3.-). Catalysed by 5'/3'-nucleotidase: F382_06035; pyrimidine 5'-nucleotidase: F382_05275; 5'-nucleotidase / UDP-sugar diphosphatase: ushA.
Thymidine => dTMP. ATP + Thymidine <=> ADP + dTMP (R01567, EC 2.7.1.21). Catalysed by thymidine kinase: F382_01235.
dTMP => Thymine. dTMP + H2O <=> Thymine + 2-Deoxy-D-ribose 1-phosphate (R12956, EC 3.2.2.10). Catalysed by pyrimidine/purine-5'-nucleotide nucleosidase: F382_11590.
UTP => dUTP. UTP + Formate <=> dUTP + CO2 + H2O (R11635, EC 1.1.98.6). Catalysed by ribonucleoside-triphosphate reductase (formate): F382_10655.
CMP => Cytosine. CMP + H2O <=> Cytosine + D-Ribose 5-phosphate (R00510, EC 3.2.2.10). Catalysed by pyrimidine/purine-5'-nucleotide nucleosidase: F382_11590.
Cytidine => CMP. ATP + Cytidine <=> ADP + CMP (R00513, EC 2.7.1.48). Catalysed by uridine kinase: F382_13295.
CMP => Cytidine. CMP + H2O <=> Cytidine + Orthophosphate (R00511, EC 3.1.3.5, 3.1.3.-). Catalysed by 5'/3'-nucleotidase: F382_06035; pyrimidine 5'-nucleotidase: F382_05275; 5'-nucleotidase / UDP-sugar diphosphatase: ushA.
Cytidine => CMP. UTP + Cytidine <=> UDP + CMP (R00516). Catalysed by uridine kinase: F382_13295.
CMP <=> CDP. ATP + CMP <=> ADP + CDP (R00512, EC 2.7.4.25). Catalysed by CMP/dCMP kinase: cmk (F382_01770).
dCMP => Deoxycytidine. dCMP + H2O <=> Deoxycytidine + Orthophosphate (R01664, EC 3.1.3.5, 3.1.3.-). Catalysed by 5'/3'-nucleotidase: F382_06035; pyrimidine 5'-nucleotidase: F382_05275; 5'-nucleotidase / UDP-sugar diphosphatase: ushA.
dCMP <=> dCDP. ATP + dCMP <=> ADP + dCDP (R01665, EC 2.7.4.25). Catalysed by CMP/dCMP kinase: cmk.
2'-Deoxy-5-hydroxymethylcytidine-5'-diphosphate => 2'-Deoxy-5-hydroxymethylcytidine-5'-triphosphate. 2'-Deoxy-5-hydroxymethylcytidine-5'-diphosphate + ATP <=> 2'-Deoxy-5-hydroxymethylcytidine-5'-triphosphate + ADP (R00139, EC 2.7.4.6). Catalysed by nucleoside-diphosphate kinase: ndk.
Deoxycytidine => Deoxyuridine. Deoxycytidine + H2O <=> Deoxyuridine + Ammonia (R02485, EC 3.5.4.5). Catalysed by cytidine deaminase: F382_03730.
dCTP => dUTP. dCTP + H2O <=> dUTP + Ammonia (R02325, EC 3.5.4.13). Catalysed by dCTP deaminase: F382_13290.
Cytidine => CMP. GTP + Cytidine <=> GDP + CMP (R00517, EC 2.7.1.48). Catalysed by uridine kinase: F382_13295.
Cytidine => CMP. dATP + Cytidine <=> dADP + CMP (R01548). Catalysed by uridine kinase: F382_13295.
Cytidine => Uridine. Cytidine + H2O <=> Uridine + Ammonia (R01878, EC 3.5.4.5). Catalysed by cytidine deaminase: F382_03730.
Cytidine => CMP. dGTP + Cytidine <=> dGDP + CMP (R02091). Catalysed by uridine kinase: F382_13295.
Cytidine => CMP. dCTP + Cytidine <=> dCDP + CMP (R02371). Catalysed by uridine kinase: F382_13295.
Cytidine => CMP. dUTP + Cytidine <=> dUDP + CMP (R02372). Catalysed by uridine kinase: F382_13295.
CTP => dCTP. CTP + Formate <=> dCTP + CO2 + H2O (R11636, EC 1.1.98.6). Catalysed by ribonucleoside-triphosphate reductase (formate): F382_10655.
2',3'-Cyclic UMP => 3'-UMP. 2',3'-Cyclic UMP + H2O <=> 3'-UMP (R03538, EC 3.1.4.16). Catalysed by 2',3'-cyclic-nucleotide 2'-phosphodiesterase / 3'-nucleotidase: cpdB (F382_01305).
3'-UMP => Uridine. 3'-UMP + H2O <=> Uridine + Orthophosphate (R01877, EC 3.1.3.6). Catalysed by 2',3'-cyclic-nucleotide 2'-phosphodiesterase / 3'-nucleotidase: cpdB; 5'/3'-nucleotidase: F382_06035.
2',3'-Cyclic CMP => 3'-CMP. 2',3'-Cyclic CMP + H2O <=> 3'-CMP (R03929, EC 3.1.4.16). Catalysed by 2',3'-cyclic-nucleotide 2'-phosphodiesterase / 3'-nucleotidase: cpdB.
3'-CMP => Cytidine. 3'-CMP + H2O <=> Cytidine + Orthophosphate (R02370, EC 3.1.3.6). Catalysed by 2',3'-cyclic-nucleotide 2'-phosphodiesterase / 3'-nucleotidase: cpdB; 5'/3'-nucleotidase: F382_06035.

The pathway described above: Pyrimidine metabolism - Mannheimia haemolytica D153
KEGG pathway mhae00240
Class: Metabolism > Nucleotide metabolism

Modules complete in this genome
Pyrimidine ribonucleotide biosynthesis, UMP => UDP/UTP,CDP/CTP (M00052)
Deoxyribonucleotide biosynthesis, ADP/GDP/CDP/UDP => dATP/dGTP/dCTP/dUTP (M00053)
Pyrimidine deoxyribonucleotide biosynthesis, UDP => dTTP (M00938)
